SRR22360815_bin.4 (ParkinsonLab/Chicken_microbiome): palmitoleate biosynthesis I (from (5Z)-dodec-5-enoate)
Organism: an organism or community that the file does not name
33 reactions and 4 genes.

reaction | equation | compartment | EC | gene rule | PMID
rxn05322_c0: Butyryl-[acyl-carrier protein]:malonyl-CoA C-acyltransferase(decarboxylating, oxoacyl- and enoyl-reducing) | H+ + NADH + But-2-enoyl-[acyl-carrier protein] → NAD + Butyryl-ACP | cytosol | 1.3.1.9 | k141_41766_2245_2994 | -
rxn05346_c0: butyryl-[acyl-carrier protein]:malonyl-[acyl-carrier-protein] C-acyltransferase (decarboxylating) | H+ + Butyryl-ACP + Malonyl-acyl-carrierprotein- → CO2 + ACP + 3-Oxohexanoyl-[acp] | cytosol | 2.3.1.179, 2.3.1.41 | k141_109239_5695_6600 or k141_49352_230_1459 | -
rxn05323_c0: Tetradecanoyl-[acyl-carrier protein]:malonyl-CoA C-acyltransferase(decarboxylating, oxoacyl- and enoyl-reducing) | H+ + NADH + (2E)-Tetradecenoyl-[acp] → NAD + Myristoyl-ACP | cytosol | 1.3.1.9 | k141_41766_2245_2994 | -
rxn05344_c0: Tetradecanoyl-[acyl-carrier protein]:malonyl-[acyl-carrier-protein] C-acyltransferase (decarboxylating) | H+ + Myristoyl-ACP + Malonyl-acyl-carrierprotein- → CO2 + ACP + 3-oxohexadecanoyl-acp | cytosol | 2.3.1.179, 2.3.1.41 | k141_109239_5695_6600 or k141_49352_230_1459 | -
rxn05324_c0: Dodecanoyl-[acyl-carrier protein]:malonyl-CoA C-acyltransferase(decarboxylating, oxoacyl- and enoyl-reducing) | H+ + NADH + (2E)-Dodecenoyl-[acp] → NAD + Dodecanoyl-ACP | cytosol | 1.3.1.9 | k141_41766_2245_2994 | -
rxn05345_c0: dodecanoyl-[acyl-carrier-protein]:malonyl-[acyl-carrier-protein] C-acyltransferase (decarboxylating) | H+ + Dodecanoyl-ACP + Malonyl-acyl-carrierprotein- → CO2 + ACP + 3-oxotetradecanoyl-acp | cytosol | 2.3.1.179, 2.3.1.41 | k141_109239_5695_6600 or k141_49352_230_1459 | -
rxn06556_c0: Dodecanoyl-[acyl-carrier-protein] hydrolase | H2O + Dodecanoyl-ACP → H+ + ACP + ddca | cytosol | 3.1.2.21 | k141_73354_2866_497 | -
rxn05325_c0: Octanoyl-[acyl-carrier protein]:malonyl-CoA C-acyltransferase(decarboxylating, oxoacyl- and enoyl-reducing) | H+ + NADH + (2E)-Octenoyl-[acp] → NAD + Octanoyl-ACP | cytosol | 1.3.1.9 | k141_41766_2245_2994 | -
rxn05343_c0: Octanoyl-[acyl-carrier protein]:malonyl-[acyl-carrier-protein] C-acyltransferase (decarboxylating) | H+ + Octanoyl-ACP + Malonyl-acyl-carrierprotein- → CO2 + 3-oxodecanoyl-acp + ACP | cytosol | 2.3.1.179, 2.3.1.41 | k141_109239_5695_6600 or k141_49352_230_1459 | -
rxn05326_c0: Hexanoyl-[acyl-carrier protein]:malonyl-CoA C-acyltransferase(decarboxylating, oxoacyl- and enoyl-reducing) | H+ + NADH + (2E)-Hexenoyl-[acp] → NAD + Hexanoyl-ACP | cytosol | 1.3.1.9 | k141_41766_2245_2994 | -
rxn05350_c0: hexanoyl-[acyl-carrier protein]:malonyl-[acyl-carrier-protein] C-acyltransferase (decarboxylating) | H+ + Hexanoyl-ACP + Malonyl-acyl-carrierprotein- → CO2 + ACP + 3-oxooctanoyl-acp | cytosol | 2.3.1.179, 2.3.1.41 | k141_109239_5695_6600 or k141_49352_230_1459 | -
rxn05327_c0: Decanoyl-[acyl-carrier protein]:malonyl-CoA C-acyltransferase(decarboxylating, oxoacyl- and enoyl-reducing) | H+ + NADH + (2E)-Decenoyl-[acp] → NAD + Decanoyl-ACP | cytosol | 1.3.1.9 | k141_41766_2245_2994 | -
rxn05348_c0: Decanoyl-[acyl-carrier protein]:malonyl-[acyl-carrier-protein] C-acyltransferase (decarboxylating) | H+ + Decanoyl-ACP + Malonyl-acyl-carrierprotein- → CO2 + ACP + 3-oxododecanoyl-acp | cytosol | 2.3.1.179, 2.3.1.41 | k141_109239_5695_6600 or k141_49352_230_1459 | -
rxn05328_c0: Hexadecanoyl-[acyl-carrier protein]:malonyl-CoA C-acyltransferase(decarboxylating, oxoacyl- and enoyl-reducing) | H+ + NADH + (2E)-Hexadecenoyl-[acp] → NAD + hexadecanoyl-acp | cytosol | 1.3.1.9 | k141_41766_2245_2994 | -
rxn05994_c0: acyl-[acyl-carrier-protein]:NAD+ oxidoreductase | H+ + NADH + trans-2,3-Dehydroacyl-[acyl-carrier protein] → NAD + Acyl-[acyl-carrier protein] | cytosol | 1.3.1.9 | k141_41766_2245_2994 | -
rxn07579_c0: rxn07579 | H+ + NADH + (2E)-Octadecenoyl-[acp] → NAD + Stearoyl-[acyl-carrier protein] | cytosol | 1.3.1.9 | k141_41766_2245_2994 | -
rxn07997_c0: 3-oxoacyl-[acyl-carrier-protein] synthase (n-C12:1) | H+ + Malonyl-acyl-carrierprotein- + cis-dec-3-enoyl-[acyl-carrier protein] → CO2 + ACP + 3-oxo-cis-dodec-5-enoyl-[acyl-carrier protein] | cytosol | 2.3.1.179, 2.3.1.41 | k141_49352_230_1459 | -
rxn08386_c0: enoyl-[acyl-carrier-protein] reductase (NADH) (n-C12:1) | H+ + NADH + trans-3-cis-5-dodecenoyl-[acyl-carrier protein] ⇌ NAD + cis-dodec-5-enoyl-[acyl-carrier protein] | cytosol | 1.3.1.9 | k141_41766_2245_2994 | -
rxn07998_c0: 3-oxoacyl-[acyl-carrier-protein] synthase (n-C14:1) | H+ + Malonyl-acyl-carrierprotein- + cis-dodec-5-enoyl-[acyl-carrier protein] → CO2 + ACP + 3-oxo-cis-myristol-7-eoyl-[acyl-carrier protein] | cytosol | 2.3.1.179, 2.3.1.41 | k141_49352_230_1459 | -
rxn08390_c0: enoyl-[acyl-carrier-protein] reductase (NADH) (n-C14:1) | H+ + NADH + trans-3-cis-7-myristoleoyl-[acyl-carrier protein] ⇌ NAD + Tetradecenoyl-ACP | cytosol | 1.3.1.9 | k141_41766_2245_2994 | -
rxn08000_c0: 3-oxoacyl-[acyl-carrier-protein] synthase (n-C16:1) | H+ + Malonyl-acyl-carrierprotein- + Tetradecenoyl-ACP → CO2 + ACP + 3-oxo-cis-palm-9-eoyl-[acyl-carrier protein] | cytosol | 2.3.1.179, 2.3.1.41 | k141_49352_230_1459 | -
rxn08392_c0: trans hexadecenoyl-[acp] reductase | H+ + NADH + (2E)-Hexadecenoyl-[acp] → NAD + Palmitoyl-ACP | cytosol | 1.3.1.9 | k141_41766_2245_2994 | -
rxn08001_c0: 3-oxoacyl-[acyl-carrier-protein] synthase (n-C18:0) | H+ + Malonyl-acyl-carrierprotein- + Palmitoyl-ACP → CO2 + ACP + 3-Oxooctadecanoyl-[acyl-carrier protein] | cytosol | 2.3.1.179, 2.3.1.41 | k141_49352_230_1459 | -
rxn08394_c0: enoyl-[acyl-carrier-protein] reductase (NADH) (n-C16:1) | H+ + NADH + trans-3-cis-9-palmitoleoyl-[acyl-carrier protein] ⇌ NAD + Hexadecenoyl-ACP | cytosol | 1.3.1.9 | k141_41766_2245_2994 | -
rxn08002_c0: 3-oxoacyl-[acyl-carrier-protein] synthase (n-C18:1) | H+ + Malonyl-acyl-carrierprotein- + Hexadecenoyl-ACP → CO2 + ACP + 3-oxo-cis-vacc-11-enoyl-[acyl-carrier protein] | cytosol | 2.3.1.179, 2.3.1.41 | k141_49352_230_1459 | -
rxn08398_c0: enoyl-[acyl-carrier-protein] reductase (NADH) (n-C18:1) | H+ + NADH + trans-3-cis-11-vacceoyl-[acyl-carrier protein] ⇌ NAD + Octadecenoyl-ACP | cytosol | 1.3.1.9 | k141_41766_2245_2994 | -
rxn13667_c0: b-ketoacyl synthetase (Iso-C14:0) | 12 H+ + 8 NADPH + 4 Malonyl-acyl-carrierprotein- + Iso-C6:0 ACP → 4 H2O + 4 CO2 + 8 NADP + 4 ACP + Iso-C14:0 ACP | cytosol | 2.3.1.179, 2.3.1.41 | k141_49352_230_1459 | -
rxn13668_c0: b-ketoacyl synthetase (Iso-C15:0) | 12 H+ + 8 NADPH + 4 Malonyl-acyl-carrierprotein- + Iso-C7:0 ACP → 4 H2O + 4 CO2 + 8 NADP + 4 ACP + iso-C15:0 ACP | cytosol | 2.3.1.179, 2.3.1.41 | k141_49352_230_1459 | -
rxn13669_c0: b-ketoacyl synthetase (C15:0) | 15 H+ + 10 NADPH + 5 Malonyl-acyl-carrierprotein- + Fatty Acid (n-C5:0 ACP) → 5 H2O + 5 CO2 + 10 NADP + 5 ACP + pentadecanoyl-ACP (n-C15:0ACP) | cytosol | 2.3.1.179, 2.3.1.41 | k141_49352_230_1459 | -
rxn13671_c0: b-ketoacyl synthetase (Iso-C16:0) | 15 H+ + 10 NADPH + 5 Malonyl-acyl-carrierprotein- + Iso-C6:0 ACP → 5 H2O + 5 CO2 + 10 NADP + 5 ACP + Iso-C16:0 ACP | cytosol | 2.3.1.179, 2.3.1.41 | k141_49352_230_1459 | -
rxn13673_c0: b-ketoacyl synthetase (C17:0) | 18 H+ + 12 NADPH + 6 Malonyl-acyl-carrierprotein- + Fatty Acid (n-C5:0 ACP) → 6 H2O + 6 CO2 + 12 NADP + 6 ACP + heptadecanoyl-ACP (n-C17:0ACP) | cytosol | 2.3.1.179, 2.3.1.41 | k141_49352_230_1459 | -
rxn27984_c0: MALONYL-ACPDECARBOX-RXN | H+ + Malonyl-acyl-carrierprotein- → CO2 + Acetyl-ACP | cytosol | 2.3.1.179, 2.3.1.41 | k141_49352_230_1459 | -
rxn05347_c0: Acyl-[acyl-carrier-protein]:malonyl-[acyl-carrier-protein] C-acyltransferase (decarboxylating) | H+ + Malonyl-acyl-carrierprotein- + Acetyl-ACP → CO2 + ACP + Acetoacetyl-ACP | cytosol | 2.3.1.179, 2.3.1.41 | k141_109239_5695_6600 or k141_49352_230_1459 | -